CoA synthesis in Staphylococcus aureus M0770
Subsystem of AGORA2 Staphylococcus aureus M0770, a genome-scale metabolic model of Staphylococcus aureus M0770, version 2.01. It holds 11 reactions and 10 genes.

1. acyl-carrier protein synthase (ACPS1), EC 2.7.8.7
   apoprotein + CoA → acyl carrier protein + H+ + adenosine 3,5-bismonophosphate(4-)  (cytosol)
   Genes: U3E_RS06220

2. 3-methyl-2-oxobutanoate hydroxymethyltransferase (MOHMT), EC 2.1.2.11
   3-methyl-2-oxobutanoate + H2O + 5,10-Methylenetetrahydrofolate → 2-Dehydropantoate + 5,6,7,8-Tetrahydrofolate  (cytosol)
   Genes: 1158696.3.905.peg

3. 2-dehydropantoate 2-reductase (DPR), EC 1.1.1.169
   2-Dehydropantoate + H+ + NADPH → NADP+ + (R)-Pantoate  (cytosol)
   Genes: 1158696.3.754.peg or 1158696.3.906.peg

4. pantothenate synthase (PANTS), EC 6.3.2.1
   beta-alanine + ATP + (R)-Pantoate → AMP + H+ + (R)-Pantothenate + Diphosphate  (cytosol)
   Genes: 1158696.3.904.peg

5. Pantothenate Kinase (PNTK), EC 2.7.1.33
   ATP + (R)-Pantothenate → D-4-Phosphopantothenate + ADP + H+  (cytosol)
   Genes: 1158696.3.447_8.peg

6. Phosphopantothenate-Cysteine Ligase (PPNCL3), EC 6.3.2.-, 6.3.2.5
   D-4-Phosphopantothenate + ATP + L-cysteine → N-((R)-4-Phosphopantothenoyl)-L-cysteine + AMP + H+ + Diphosphate  (cytosol)
   Genes: U3E_RS15555

7. Phosphopantothenoylcysteine Decarboxylase (PPCDC), EC 4.1.1.36
   N-((R)-4-Phosphopantothenoyl)-L-cysteine + H+ → CO2 + Pantetheine 4-phosphate  (cytosol)
   Genes: 1158696.3.2234.peg

8. Phosphopantetheine Adenylyltransferase (Ec 2.7.7.3) (PTPAT)
   ATP + H+ + Pantetheine 4-phosphate → Dephospho-CoA + Diphosphate  (cytosol)
   Genes: 1158696.3.2125_15.peg

9. Dephospho Coenzyme A Kinase (DPCOAK), EC 2.7.1.24
   ATP + Dephospho-CoA → ADP + CoA + H+  (cytosol)
   Genes: 1158696.3.28_12.peg

10. ATP:Pantothenate 4-Phosphotransferase (r0578), EC 2.7.1.33
   ATP + pantetheine ⇌ ADP + H+ + Pantetheine 4-phosphate  (cytosol)
   Genes: 1158696.3.447_8.peg

11. (R)-4-Phosphopantothenate:L-Cysteine Ligase Ec:6.3.2.5 (r0671)
   D-4-Phosphopantothenate + CTP + L-cysteine → N-((R)-4-Phosphopantothenoyl)-L-cysteine + CMP + H+ + Diphosphate  (cytosol)
   Genes: 1158696.3.2234.peg